AGORA 1.03 Pediococcus pentosaceus ATCC 25745: Aminosugar metabolism
Organism: Pediococcus pentosaceus ATCC 25745
12 reactions and 14 genes.

reaction | equation | compartment | EC | gene rule | PMID
UAGDP: UDP-N-Acetylglucosamine Diphosphorylase | N-Acetyl-D-glucosamine 1-phosphate + proton + UTP → Diphosphate + UDP-N-acetyl-alpha-D-glucosamine(2-) | cytosol | 2.7.7.23 | 278197.10.peg.268 | -
UAG2E: UDP-N-acetylglucosamine 2-epimerase | UDP-N-acetyl-alpha-D-glucosamine(2-) ⇌ UDP-N-acetyl-D-mannosamine | cytosol | 5.1.3.14 | g.647.peg.1554 | -
UACMAMAT: beta-1,4-N-acetylmannosaminyltransferase | UDP-N-acetyl-D-mannosamine + Undecaprenyl diphospho N-acetyl-glucosamine ⇌ N-Acetyl-beta-D-mannosaminyl-1,4-N-acetyl-D- glucosaminyldiphosphoundecaprenol + proton + UDP | cytosol | - | g.647.peg.621 | -
UAG2EMA: UDP-N-acetyl-D-glucosamine 2-epimerase (Hydrolysis) | Water + UDP-N-acetyl-alpha-D-glucosamine(2-) ⇌ N-acetyl-D-mannosamine + proton + UDP | cytosol | 3.2.1.183, 5.1.3.14, 5.1.3.7 | g.647.peg.1554 | -
AMANK: N-Acetyl-D-Mannosamine Kinase | N-acetyl-D-mannosamine + ATP → N-acetyl-D-mannosamine 6-phosphate(2-) + ADP + proton | cytosol | 2.7.1.60 | g.647.peg.963 | -
AMANAPEr: N-acetylmannosamine 6-phosphate epimerase | N-acetyl-D-mannosamine 6-phosphate(2-) ⇌ N-acetyl-D-glucosamine 6-phosphate(2-) | cytosol | 5.1.3.9 | g.647.peg.53 | -
AGDC: N-Acetylglucosamine-6-Phosphate Deacetylase | N-acetyl-D-glucosamine 6-phosphate(2-) + Water → acetate + D-Glucosamine 6-phosphate | cytosol | 3.5.1.25 | g.647.peg.791 | -
G6PDA: Glucosamine-6-Phosphate Deaminase | D-Glucosamine 6-phosphate + Water → D-Fructose 6-phosphate + Ammonium | cytosol | 3.5.99.6 | g.647.peg.1172 | -
GF6PTA: Glutamine-Fructose-6-Phosphate Transaminase | D-Fructose 6-phosphate + L-glutamine → D-Glucosamine 6-phosphate + L-glutamate(1-) | cytosol | 2.6.1.16 | 278197.10.peg.163 or 278197.10.peg.164 or 278197.10.peg.445 | -
UAG4E: UDP-N-Acetylglucosamine 4-Epimerase | UDP-N-acetyl-alpha-D-glucosamine(2-) ⇌ UDP-N-acetyl-D-galactosamine(2-) | cytosol | 5.1.3.2, 5.1.3.7 | g.647.peg.723 or g.647.peg.827 | -
UAGCVT_r: UDP-N-acetylglucosamine 1-carboxyvinyltransferase (EC 2.5.1.7) | Phosphoenolpyruvate + UDP-N-acetyl-alpha-D-glucosamine(2-) ⇌ hydrogenphosphate + UDP-N-acetyl-3-O-(1-carboxyvinyl)-D-glucosamine | cytosol | 2.5.1.7 | g.647.peg.273 | -
UDPGALM: UDPgalactopyranose mutase | UDP-D-galactose(2-) → UDP-D-galacto-1,4-furanose | cytosol | 5.4.99.9 | g.647.peg.1385 | -

Genes: g.647.peg.791, g.647.peg.53, g.647.peg.963, g.647.peg.1172, 278197.10.peg.163, 278197.10.peg.164, 278197.10.peg.445, g.647.peg.621, g.647.peg.1554, g.647.peg.723, g.647.peg.827, g.647.peg.273, 278197.10.peg.268, g.647.peg.1385